Cardiolipin Biosynthesis CL(22:6(4Z,7Z,10Z,13Z,16Z,19Z)/22:5(7Z,10Z,13Z,16Z,19Z)/18:4(6Z,9Z,12Z,15Z)/18:2(9Z,12Z)) (SMP0342493)

Organism: Mus musculus
Category: Metabolite Pathway / Metabolic

Description
Cardiolipin (CL) is an important component of the inner mitochondrial membrane where it constitutes about 20% of the total lipid composition. It is essential for the optimal function of numerous enzymes that are involved in mitochondrial energy metabolism (Wikipedia). Cardiolipin biosynthesis occurs mainly in the mitochondria, but there also exists an alternative synthesis route for CDP-diacylglycerol that takes place in the endoplasmic reticulum. This second route may supplement this pathway. All membrane-localized enzymes are coloured dark green in the image. First, dihydroxyacetone phosphate (or glycerone phosphate) from glycolysis is used by the cytosolic enzyme glycerol-3-phosphate dehydrogenase [NAD(+)] to synthesize sn-glycerol 3-phosphate. Second, the mitochondrial outer membrane enzyme glycerol-3-phosphate acyltransferase esterifies an acyl-group to the sn-1 position of sn-glycerol 3-phosphate to form 1-acyl-sn-glycerol 3-phosphate (lysophosphatidic acid or LPA). Third, the enzyme 1-acyl-sn-glycerol-3-phosphate acyltransferase converts LPA into phosphatidic acid (PA or 1,2-diacyl-sn-glycerol 3-phosphate) by esterifying an acyl-group to the sn-2 position of the glycerol backbone. PA is then transferred to the inner mitochondrial membrane to continue cardiolipin synthesis. Fourth, magnesium-dependent phosphatidate cytidylyltransferase catalyzes the conversion of PA into CDP-diacylglycerol. Fifth, CDP-diacylglycerol--glycerol-3-phosphate 3-phosphatidyltransferase synthesizes phosphatidylglycerophosphate (PGP). Sixth, phosphatidylglycerophosphatase and protein-tyrosine phosphatase dephosphorylates PGP to form phosphatidylglycerol (PG). Last, cardiolipin synthase catalyzes the synthesis of cardiolipin by transferring a phosphatidyl group from a second CDP-diacylglycerol to PG. It requires a divalent metal cation cofactor.

References
PMID 3027100, PMID 3755721, PMID 3015943, PMID 1721057, PMID 16682971, PMID 16141072